2,3-dihydroxybenzoate biosynthesis in Clostridium acetobutylicum ATCC 824
Subsystem of Generated from BioCyc Pathway/Genome Database (ErlonMendes/Engenharia-Quimica-MATLAB), a genome-scale metabolic model of Clostridium acetobutylicum ATCC 824. It holds 3 reactions and 1 gene.

reaction | equation | compartment | EC | gene rule | PMID
ISOCHORSYN-RXN: Chorismate hydroxymutase | chorismate → isochorismate | CCO-CYTOSOL | 5.4.4.2 | - | -
ISOCHORMAT-RXN: Isochorismate pyruvate-hydrolase | H2O + isochorismate → pyruvate + (2S,3S)-2,3-dihydroxy-2,3-dihydrobenzoate | CCO-CYTOSOL | 3.3.2.1 | CA_P0030 | -
DHBDEHYD-RXN: 2,3-dihydro-2,3-dihydroxybenzoate:NAD+ oxidoreductase | (2S,3S)-2,3-dihydroxy-2,3-dihydrobenzoate + NAD+ → 2,3-dihydroxybenzoate + NADH + H+ | CCO-CYTOSOL | 1.3.1.28 | - | -